# Phospholipid Biosynthesis CL(15:0cycw5/16:0/17:0cycw7/15:0cycw5) (SMP0121429, PW122737)

Organism: Pseudomonas aeruginosa
Category: Metabolite Pathway / Metabolic
Propagated by homology from SMP0001117

## Summary
Phospholipids are membrane components in P. aeruginosa. All phospholipids contain sn-glycerol-3-phosphate esterified with fatty acids at the sn-1 and sn-2 positions. The reaction starts from a glycerone phosphate (dihydroxyacetone phosphate) produced in glycolysis. The glycerone phosphate is transformed into an sn-glycerol 3-phosphate (glycerol 3 phosphate) by NADPH-driven glycerol-3-phosphate dehydrogenase. sn-Glycerol 3-phosphate is transformed to a 1-acyl-sn-glycerol 3-phosphate (lysophosphatidic acid). This can be achieved by an sn-glycerol-3-phosphate acyltransferase that interacts either with a long-chain acyl-CoA or with an acyl-[acp]. The 1-acyl-sn-glycerol 3-phosphate is transformed into a 1,2-diacyl-sn-glycerol 3-phosphate (phosphatidic acid) through a 1-acylglycerol-3-phosphate O-acyltransferase. This compound is then converted into a CPD-diacylglycerol through a CTP phosphatidate cytididyltransferase. CPD-diacylglycerol can be transformed either into an L-1-phosphatidylserine or an L-1-phosphatidylglycerol-phosphate through a phosphatidylserine synthase or a phosphatidylglycerophosphate synthase, respectively. The L-1-phosphatidylserine transforms into L-1-phosphatidylethanolamine through a phosphatidylserine decarboxylase. On the other hand, L-1-phosphatidylglycerol-phosphate gets transformed into an L-1-phosphatidyl-glycerol through a phosphatidylglycerophosphatase. These 2 products combine to produce a cardiolipin and an ethanolamine. The L-1 phosphatidyl-glycerol can also interact with cardiolipin synthase resulting in a glycerol and a cardiolipin.

## Proteins
Cardiolipin synthase A (clsA, B7V5T6); acyl-[acp]; Phosphatidylserine decarboxylase proenzyme (psd, A6VD70); Glycerol-3-phosphate acyltransferase (plsB, B7V2U0)

## Metabolites
9,10-Methylenetetradecanoyl-CoA; CDP-DG(15:0cycw5/16:0); CDP-DG(17:0cycw7/15:0cycw5); CL(15:0cycw5/16:0/17:0cycw7/15:0cycw5); Carbon dioxide; Coenzyme A; Cytidine monophosphate; Cytidine triphosphate; Dihydroxyacetone phosphate; Ethanolamine; Glycerol; Glycerol 3-phosphate; Hydrogen Ion; L-Serine; LPA(15:0cycw5/0:0); NADP; NADPH; PA(15:0cycw5/16:0); PE(15:0cycw5/16:0); PG(15:0cycw5/16:0); PG(17:0cycw7/15:0cycw5); PGP(17:0cycw7/15:0cycw5); PS(15:0cycw5/16:0); Palmityl-CoA; Phosphate; Pyrophosphate; Water; a holo-[acyl-carrier protein]

## Reactions and transport
1. Dihydroxyacetone phosphate + Hydrogen Ion + NADPH => NADP + Glycerol 3-phosphate; enzyme: glycerol-3-phosphate dehydrogenase (aerobic); EC 1.1.1.94
2. Glycerol 3-phosphate + 9,10-Methylenetetradecanoyl-CoA => Coenzyme A + LPA(15:0cycw5/0:0); enzyme: Glycerol-3-phosphate acyltransferase (plsB)
3. LPA(15:0cycw5/0:0) + acyl-[acp] => a holo-[acyl-carrier protein] + PA(15:0cycw5/16:0); EC 2.3.1.51
4. Cytidine triphosphate + Hydrogen Ion + PA(15:0cycw5/16:0) => CDP-DG(15:0cycw5/16:0) + Pyrophosphate
5. CDP-DG(15:0cycw5/16:0) + L-Serine => Cytidine monophosphate + Hydrogen Ion + PS(15:0cycw5/16:0)
6. Hydrogen Ion + PS(15:0cycw5/16:0) => Carbon dioxide + PE(15:0cycw5/16:0); enzyme: Phosphatidylserine decarboxylase proenzyme (psd)
7. LPA(15:0cycw5/0:0) + Palmityl-CoA => Coenzyme A + PA(15:0cycw5/16:0)
8. acyl-[acp] + Glycerol 3-phosphate => a holo-[acyl-carrier protein] + LPA(15:0cycw5/0:0); enzyme: Glycerol-3-phosphate acyltransferase (plsB); EC 2.3.1.15
9. CDP-DG(17:0cycw7/15:0cycw5) + Glycerol 3-phosphate => Cytidine monophosphate + Hydrogen Ion + PGP(17:0cycw7/15:0cycw5); EC 2.7.8.5
10. Water + PGP(17:0cycw7/15:0cycw5) => PG(17:0cycw7/15:0cycw5) + Phosphate; enzyme: phosphatidylglycerophosphatase
11. PG(17:0cycw7/15:0cycw5) + PE(15:0cycw5/16:0) => Ethanolamine + CL(15:0cycw5/16:0/17:0cycw7/15:0cycw5)
12. PG(17:0cycw7/15:0cycw5) + PG(15:0cycw5/16:0) => Glycerol + CL(15:0cycw5/16:0/17:0cycw7/15:0cycw5); enzyme: cardiolipin synthase (clsA); EC 2.7.8.-

## Linked pathways
Glycolysis and Pyruvate Dehydrogenase (SMP0000807) via Dihydroxyacetone phosphate

## References
PMID 17038190, PMID 28767643, PMID 8654980, PMID 10984043, PMID 19047519